One subsystem of Path2Models BMID000000141665, a genome-scale metabolic model of Anaplasma marginale (strain St. Maries): 22 reactions and 18 genes.
The model assigns no subsystems; reactions are grouped by the KEGG pathway of their KEGG reaction, so a group may be only a fragment of its pathway. Arrows are two-way because the pipeline did not curate directions.

reaction | equation | compartment | EC | gene rule | PMID
oxalosuccinate carboxy-lyase (2-oxoglutarate-forming) | H(+) + oxalatosuccinate(3-) <-> CO(2) + 2-oxoglutarate | intracellular | 1.1.1.41, 1.1.1.42, 4.1.1.- | AM1131 | -
R00621 | 2 H(+) + 2-oxoglutarate + Thiamine diphosphate <-> CO(2) + 3-Carboxy-1-hydroxypropyl-ThPP | intracellular | 1.2.4.2 | AM405 or AM1087 or AM215 or AM797 | -
R03316 | [Dihydrolipoyllysine-residue succinyltransferase] S-succinyldihydrolipoyllysine + Thiamine diphosphate <-> 3-Carboxy-1-hydroxypropyl-ThPP + Enzyme N6-(lipoyl)lysine | intracellular | 1.2.4.2 | AM405 or AM1087 or AM215 or AM797 | -
R03270 | H(+) + [Dihydrolipoyllysine-residue acetyltransferase] S-acetyldihydrolipoyllysine + Thiamine diphosphate <-> 2-Hydroxyethyl-ThPP + Enzyme N6-(lipoyl)lysine | intracellular | 1.2.4.1 | AM101 or AM1351 or AM1192 or AM215 or AM797 | -
pyruvate:thiamin diphosphate acetaldehydetransferase (decarboxylating) | H(+) + H(+) + pyruvate + Thiamine diphosphate <-> CO(2) + 2-Hydroxyethyl-ThPP | intracellular | 1.2.4.1, 2.2.1.6, 4.1.1.1 | AM101 or AM1351 or AM1192 or AM215 or AM797 | -
pyruvate:ferredoxin 2-oxidoreductase (CoA-acetylating) | H(+) + CO(2) + reduced ferredoxin + acetyl-CoA(4-) <-> CoA + oxidized ferredoxin + pyruvate | intracellular | 1.2.7.-, 1.2.7.1 | AM101 or AM1192 or AM1351 or AM215 or AM797 | -
2-oxoglutarate:ferredoxin oxidoreductase (decarboxylating) | 2 H(+) + CO(2) + 2 reduced ferredoxin + succinyl-CoA(5-) <-> CoA + 2 oxidized ferredoxin + 2-oxoglutarate | intracellular | 1.2.7.3 | AM1087 or AM215 or AM405 or AM797 | -
Isocitrate:NAD+ oxidoreductase (decarboxylating) | NAD(+) + isocitrate(3-) <-> NADH(2-) + CO(2) + 2-oxoglutarate | intracellular | 1.1.1.286, 1.1.1.41 | AM1131 | -
enzyme N6-(dihydrolipoyl)lysine:NAD+ oxidoreductase | H(+) + NADH(2-) + Enzyme N6-(lipoyl)lysine <-> dihydrolipoylprotein + NAD(+) | intracellular | 1.8.1.4 | AM215 or AM797 or AM1087 or AM405 or AM101 or AM1192 or AM1351 | -
acetyl-CoA:enzyme N6-(dihydrolipoyl)lysine S-acetyltransferase | dihydrolipoylprotein + acetyl-CoA(4-) <-> CoA + [Dihydrolipoyllysine-residue acetyltransferase] S-acetyldihydrolipoyllysine | intracellular | 2.3.1.12 | AM1192 or AM101 or AM1351 or AM215 or AM797 | -
succinyl-CoA:enzyme N6-(dihydrolipoyl)lysine S-succinyltransferase | dihydrolipoylprotein + succinyl-CoA(5-) <-> CoA + [Dihydrolipoyllysine-residue succinyltransferase] S-succinyldihydrolipoyllysine | intracellular | 2.3.1.61 | AM1087 or AM215 or AM405 or AM797 | -
(S)-malate:NAD+ oxidoreductase | H(+) + NADH(2-) + oxaloacetate <-> NAD(+) + (S)-malate | intracellular | 1.1.1.299, 1.1.1.37, 1.1.1.38 | AM564 | -
(S)-malate hydro-lyase (fumarate-forming) | H2O + fumarate(2-) <-> (S)-malate | intracellular | 4.2.1.2 | AM937 | -
Isocitrate:NADP+ oxidoreductase | H(+) + oxalatosuccinate(3-) + NADPH <-> NADP(+) + isocitrate(3-) | intracellular | 1.1.1.42 | AM1131 | -
isocitrate hydro-lyase (cis-aconitate-forming) | H2O + cis-aconitate(3-) <-> isocitrate(3-) | intracellular | 4.2.1.3 | AM1032 | -
citrate hydro-lyase (cis-aconitate-forming) | H2O + cis-aconitate(3-) <-> citrate | intracellular | 4.2.1.3, 4.2.1.4 | AM1032 | -
acetyl-CoA:oxaloacetate C-acetyltransferase (thioester-hydrolysing) | H2O + acetyl-CoA(4-) + oxaloacetate <-> H(+) + CoA + citrate | intracellular | 2.3.3.1, 2.3.3.3, 4.1.3.7 | AM1187 | -
acetyl-CoA:oxaloacetate C-acetyltransferase [(pro-S)-carboxymethyl-forming, ADP-phosphorylating] | CoA + citrate + ATP <-> acetyl-CoA(4-) + oxaloacetate + ADP + phosphate | intracellular | 2.3.3.8, 4.1.3.6 | AM1187 | -
Succinate:CoA ligase (ADP-forming) | ADP + phosphate + succinyl-CoA(5-) <-> CoA + succinate(2-) + ATP | intracellular | 6.2.1.4, 6.2.1.5 | AM230 or AM231 | -
Succinate:CoA ligase (GDP-forming) | H(+) + CoA + succinate(2-) + GTP <-> GDP(2-) + phosphate + succinyl-CoA(5-) | intracellular | 6.2.1.4 | AM230 or AM231 | -
Succinate:CoA ligase (IDP-forming) | H(+) + phosphate + IDP + succinyl-CoA(5-) <-> CoA + succinate(2-) + ITP(3-) | intracellular | 6.2.1.4 | AM230 or AM231 | -
Succinate:ubiquinone oxidoreductase | succinate(2-) + Ubiquinone <-> Ubiquinol + fumarate(2-) | intracellular | 1.3.5.1 | AM168 or AM169 or AM290 or AM292 | -

Subsystem: Citrate cycle (TCA cycle)